AGORA2 Enterococcus faecalis B2687: Citric acid cycle
Organism: Enterococcus faecalis B2687
4 reactions and 6 genes.

reaction | equation | compartment | EC | gene rule | PMID
Citrate Lyase | Citrate → Acetate + Oxaloacetate | cytosol | 4.1.3.6 | SOK_RS05800 or SOK_RS05795 or SOK_RS05805 | -
Malate Dehydrogenase | L-malate + NAD+ ⇌ H+ + NADH + Oxaloacetate | cytosol | 1.1.1.299, 1.1.1.37 | 1157389.3.556_38.peg or 1157389.3.945_38.peg | -
fumarate reductase | Fumarate + Ubiquinol-8 → Ubiquinone-8 + Succinate | cytosol | 1.3.99.1 | - | -
succinate dehydrogenase | FAD + Succinate ⇌ FADH2 + Fumarate | cytosol | 1.3.5.2 | SOK_RS18595 | -

Genes: SOK_RS05800, SOK_RS05795, SOK_RS05805, 1157389.3.556_38.peg, 1157389.3.945_38.peg, SOK_RS18595